De Novo Triacylglycerol Biosynthesis TG(15:0/22:5(7Z,10Z,13Z,16Z,19Z)/20:1(11Z)) (SMP0151755, PW153424)

Organism: Bos taurus
Category: Metabolite Pathway / Metabolic
Propagated by homology from SMP0017572

Summary
A triglyceride (TG, triacylglycerol, TAG, or triacylglyceride) is an ester derived from glycerol and three fatty acids. Triglycerides are the main constituents of body fat in humans and other animals, as well as vegetable fat. They are also present in the blood to enable the bidirectional transference of adipose fat and blood glucose from the liver, and are a major component of human skin oils. (Wikipedia) De novo biosynthesis of triglycerides is also known as the phosphatidic acid pathway, and it is mainly associated with the liver and adipose tissue. All membrane-localized enzymes are coloured dark green in the image. First, dihydroxyacetone phosphate (or glycerone phosphate) from glycolysis is used by the cytosolic enzyme glycerol-3-phosphate dehydrogenase [NAD(+)] to synthesize sn-glycerol 3-phosphate. Second, the mitochondrial outer membrane enzyme glycerol-3-phosphate acyltransferase esterifies an acyl-group to the sn-1 position of sn-glycerol 3-phosphate to form 1-acyl-sn-glycerol 3-phosphate (lysophosphatidic acid or LPA). The next three steps are localized to the endoplasmic reticulum membrane. The enzyme 1-acyl-sn-glycerol-3-phosphate acyltransferase converts LPA into phosphatidic acid (1,2-diacyl-sn-glycerol 3-phosphate) by esterifying an acyl-group to the sn-2 position of the glycerol backbone. Next, magnesium-dependent phosphatidate phosphatase catalyzes the conversion of phosphatidic acid into diacylglycerol. Last, the enzyme diacylglycerol O-acyltransferase synthesizes triacylglycerol from diacylglycerol and a fatty acyl-CoA.

Reactions among these elements
1. Dihydroxyacetone phosphate + NADH => Glycerol 3-phosphate + NAD; catalysed by Glycerol-3-phosphate dehydrogenase [NAD(+)], cytoplasmic (GPD1)
2. Pentadecanoyl-CoA + Glycerol 3-phosphate => Coenzyme A + LysoPA(15:0/0:0); catalysed by Glycerol-3-phosphate acyltransferase (GNPAT), glycerol-3-phosphate acyltransferase
3. LysoPA(15:0/0:0) + Clupanodonoyl-CoA => Coenzyme A + PA(15:0/22:5(7Z,10Z,13Z,16Z,19Z)); catalysed by 1-Acyl-sn-glycerol-3-phosphate acyltransferase (AGPAT1)
4. PA(15:0/22:5(7Z,10Z,13Z,16Z,19Z)) + Water => DG(15:0/22:5(7Z,10Z,13Z,16Z,19Z)/0:0) + Phosphate; catalysed by Phosphatidate phosphatase
5. DG(15:0/22:5(7Z,10Z,13Z,16Z,19Z)/0:0) + Gondoyl-CoA => TG(15:0/22:5(7Z,10Z,13Z,16Z,19Z)/20:1(11Z)) + Coenzyme A; catalysed by Diacylglycerol O-acyltransferase

Proteins
Glycerol-3-phosphate dehydrogenase [NAD(+)], cytoplasmic (GPD1, Q5EA88)

Metabolites
Clupanodonoyl-CoA; Coenzyme A; DG(15:0/22:5(7Z,10Z,13Z,16Z,19Z)/0:0); Dihydroxyacetone phosphate; Glycerol 3-phosphate; Gondoyl-CoA; Hydrogen Ion; LysoPA(15:0/0:0); NAD; NADH; PA(15:0/22:5(7Z,10Z,13Z,16Z,19Z)); Pentadecanoyl-CoA; Phosphate; TG(15:0/22:5(7Z,10Z,13Z,16Z,19Z)/20:1(11Z)); Water

References
PMID 16305752, PMID 16276094, PMID 11860120, PMID 19393038, PMID 11827942, PMID 12077321